Nucleotide sugar metabolism in Eggerthella lenta
Subsystem of Eggerthella_lenta_ATCC_25559 (turnbaughlab/2022_Elenta_metabolicReconstructions), a genome-scale metabolic model of Eggerthella lenta. It holds 3 reactions and 10 genes.

1. CDP-3,6-dideoxy-D-glucose 2-epimerase (DDOGE)
   CDP-3,6-dideoxy-D-glucose <-> CDP-3,6-dideoxy-D-mannose  (cytosol)
   Genes: Eggerthella_lenta_ATCC25559.CDS.216 or Eggerthella_lenta_ATCC25559.CDS.3229_CDS or Eggerthella_lenta_ATCC25559.CDS.2549 or Eggerthella_lenta_ATCC25559.CDS.216_CDS or Eggerthella_lenta_ATCC25559.CDS.3229 or Eggerthella_lenta_ATCC25559.CDS.2549_CDS

2. Glucose-1-Phosphate Thymidylyltransferase (G1PTT), EC 2.7.7.24
   dTTP + D-Glucose 1-phosphate + H+ -> dTDP-glucose(2-) + Diphosphate  (cytosol)
   Genes: Eggerthella_lenta_ATCC25559.CDS.1727 or Eggerthella_lenta_ATCC25559.CDS.1727_CDS

3. DTDPglucose 4, 6-Dehydratase (TDPGDH), EC 4.2.1.46
   dTDP-glucose(2-) -> dTDP-4-dehydro-6-deoxy-alpha-D-glucose(2-) + H2O  (cytosol)
   Genes: Eggerthella_lenta_ATCC25559.CDS.1721 or Eggerthella_lenta_ATCC25559.CDS.1721_CDS

Genes: Eggerthella_lenta_ATCC25559.CDS.216, Eggerthella_lenta_ATCC25559.CDS.3229_CDS, Eggerthella_lenta_ATCC25559.CDS.2549, Eggerthella_lenta_ATCC25559.CDS.216_CDS, Eggerthella_lenta_ATCC25559.CDS.3229, Eggerthella_lenta_ATCC25559.CDS.2549_CDS, Eggerthella_lenta_ATCC25559.CDS.1727, Eggerthella_lenta_ATCC25559.CDS.1727_CDS, Eggerthella_lenta_ATCC25559.CDS.1721, Eggerthella_lenta_ATCC25559.CDS.1721_CDS